One subsystem of Published model iRC1080, a genome-scale metabolic model of an organism that the file does not name: 2 reactions and 1 gene.
The model file names no subsystems; reactions are grouped by the subsystem or pathway that their identifiers have in BiGG, VMH, KEGG or MetaCyc, so a group may be only a fragment of its pathway.

1. malate synthase, chloroplast, EC 2.3.3.9
   Acetyl-CoA + Glyoxylate + H2O => Coenzyme A + H+ + L-Malate  (chloroplast)
   Genes: CRv4_Au5.s1.g2123.t1 [CRv4_Au5_DOT_s1_DOT_g2123_DOT_t1]

2. malate synthase, mitochondrial, EC 2.3.3.9
   Acetyl-CoA + Glyoxylate + H2O => Coenzyme A + H+ + L-Malate  (mitochondria)
   Genes: CRv4_Au5.s1.g2123.t1 [CRv4_Au5_DOT_s1_DOT_g2123_DOT_t1]

Subsystem: Glyoxylate metabolism;Pyruvate metabolism